Cardiolipin Biosynthesis CL(18:2(9Z,12Z)/16:0/18:2(9Z,12Z)/22:5(7Z,10Z,13Z,16Z,19Z)) (SMP0094745, PW095766)

Organism: Rattus norvegicus
Category: Metabolic

Reactions:
1. NADH + Dihydroxyacetone phosphate + Hydrogen Ion => NAD + Glycerol 3-phosphate; catalyst: Glycerol-3-phosphate dehydrogenase [NAD(+)], cytoplasmic (Gpd1l)
2. Linoleoyl-CoA + Glycerol 3-phosphate => Coenzyme A + LPA(18:2(9Z,12Z)/0:0); catalyst: Glycerol-3-phosphate acyltransferase 2, mitochondrial (Gpat2)
3. Palmityl-CoA + LPA(18:2(9Z,12Z)/0:0) => Coenzyme A + PA(18:2(9Z,12Z)/16:0); catalyst: 1-acylglycerol-3-phosphate O-acyltransferase 1
4. Transport: PA(18:2(9Z,12Z)/16:0) [Mitochondrial Outer Membrane] => PA(18:2(9Z,12Z)/16:0) [Mitochondrial Inner Membrane]
5. Cytidine triphosphate + PA(18:2(9Z,12Z)/16:0) => CDP-DG(18:2(9Z,12Z)/16:0) + Pyrophosphate; catalyst: Phosphatidate cytidylyltransferase (Cds2); EC 2.7.7.41
6. CDP-DG(18:2(9Z,12Z)/16:0) + Glycerol 3-phosphate => Cytidine monophosphate + PGP(18:2(9Z,12Z)/16:0); catalyst: CDP-diacylglycerol--glycerol-3-phosphate 3-phosphatidyltransferase (Pgs1); EC 2.7.8.5
7. Water + PGP(18:2(9Z,12Z)/16:0) => PG(18:2(9Z,12Z)/16:0) + Phosphate; catalyst: Phosphatidylglycerophosphatase and protein-tyrosine phosphatase 1 (Ptpmt1)
8. PG(18:2(9Z,12Z)/16:0) + CDP-DG(18:2(9Z,12Z)/22:5(7Z,10Z,13Z,16Z,19Z)) => Cytidine monophosphate + CL(18:2(9Z,12Z)/16:0/18:2(9Z,12Z)/22:5(7Z,10Z,13Z,16Z,19Z)); catalyst: Cardiolipin synthase (CMP-forming) (Crls1)

Linked pathways:
Glycolysis via Dihydroxyacetone phosphate

Proteins:
Phosphatidate cytidylyltransferase (Cds2, G3V8W2); Phosphatidylglycerophosphatase and protein-tyrosine phosphatase 1 (Ptpmt1, G3V7B6); CDP-diacylglycerol--glycerol-3-phosphate 3-phosphatidyltransferase (Pgs1, D4A5W8); Cardiolipin synthase (CMP-forming) (Crls1, Q5U2V5); Glycerol-3-phosphate dehydrogenase [NAD(+)] (Gpd1l, D3ZAP9); Glycerol-3-phosphate acyltransferase 2, mitochondrial (Gpat2, D3ZI76); 1-acylglycerol-3-phosphate O-acyltransferase 1

Metabolites:
CDP-DG(18:2(9Z,12Z)/16:0); CDP-DG(18:2(9Z,12Z)/22:5(7Z,10Z,13Z,16Z,19Z)); CL(18:2(9Z,12Z)/16:0/18:2(9Z,12Z)/22:5(7Z,10Z,13Z,16Z,19Z)); Coenzyme A; Cytidine monophosphate; Cytidine triphosphate; Dihydroxyacetone phosphate; Glycerol 3-phosphate; Hydrogen Ion; LPA(18:2(9Z,12Z)/0:0); Linoleoyl-CoA; NAD; NADH; PA(18:2(9Z,12Z)/16:0); PG(18:2(9Z,12Z)/16:0); PGP(18:2(9Z,12Z)/16:0); Palmityl-CoA; Phosphate; Pyrophosphate; Water

Description:
Cardiolipin (CL) is an important component of the inner mitochondrial membrane where it constitutes about 20% of the total lipid composition. It is essential for the optimal function of numerous enzymes that are involved in mitochondrial energy metabolism (Wikipedia). Cardiolipin biosynthesis occurs mainly in the mitochondria, but there also exists an alternative synthesis route for CDP-diacylglycerol that takes place in the endoplasmic reticulum. This second route may supplement this pathway. All membrane-localized enzymes are coloured dark green in the image. First, dihydroxyacetone phosphate (or glycerone phosphate) from glycolysis is used by the cytosolic enzyme glycerol-3-phosphate dehydrogenase [NAD(+)] to synthesize sn-glycerol 3-phosphate. Second, the mitochondrial outer membrane enzyme glycerol-3-phosphate acyltransferase esterifies an acyl-group to the sn-1 position of sn-glycerol 3-phosphate to form 1-acyl-sn-glycerol 3-phosphate (lysophosphatidic acid or LPA). Third, the enzyme 1-acyl-sn-glycerol-3-phosphate acyltransferase converts LPA into phosphatidic acid (PA or 1,2-diacyl-sn-glycerol 3-phosphate) by esterifying an acyl-group to the sn-2 position of the glycerol backbone. PA is then transferred to the inner mitochondrial membrane to continue cardiolipin synthesis. Fourth, magnesium-dependent phosphatidate cytidylyltransferase catalyzes the conversion of PA into CDP-diacylglycerol. Fifth, CDP-diacylglycerol--glycerol-3-phosphate 3-phosphatidyltransferase synthesizes phosphatidylglycerophosphate (PGP). Sixth, phosphatidylglycerophosphatase and protein-tyrosine phosphatase dephosphorylates PGP to form phosphatidylglycerol (PG). Last, cardiolipin synthase catalyzes the synthesis of cardiolipin by transferring a phosphatidyl group from a second CDP-diacylglycerol to PG. It requires a divalent metal cation cofactor.